A KEGG organism pathway
Organism: Pseudomonas sp. Y39-6 (Prokaryotes > Bacteria > other Gammaproteobacteria > Pseudomonas)
Projected from a reference pathway through KEGG orthologs, so not all of it need apply to this organism.

Reaction sequence 1:
1) Phosphoenolpyruvate + D-Erythrose 4-phosphate => 2-Dehydro-3-deoxy-D-arabino-heptonate 7-phosphate. Phosphoenolpyruvate + D-Erythrose 4-phosphate + H2O <=> 2-Dehydro-3-deoxy-D-arabino-heptonate 7-phosphate + Orthophosphate (R01826, EC 2.5.1.54). Catalysed by 3-deoxy-7-phosphoheptulonate synthase: HXW90_09240, HXW90_09330, HXW90_11210.
2) 2-Dehydro-3-deoxy-D-arabino-heptonate 7-phosphate => 3-Dehydroquinate. 2-Dehydro-3-deoxy-D-arabino-heptonate 7-phosphate <=> 3-Dehydroquinate + Orthophosphate (R03083, EC 4.2.3.4). Catalysed by 3-dehydroquinate synthase: aroB (HXW90_02050).
3) 3-Dehydroquinate <=> 3-Dehydroshikimate. 3-Dehydroquinate <=> 3-Dehydroshikimate + H2O (R03084, EC 4.2.1.10). Catalysed by 3-dehydroquinate dehydratase II: aroQ (HXW90_03025), HXW90_21485, aroQ (HXW90_27455).
4) 3-Dehydroshikimate <=> Shikimate. Shikimate + NADP+ <=> 3-Dehydroshikimate + NADPH + H+ (R02413, EC 1.1.1.25). Catalysed by shikimate dehydrogenase: aroE (HXW90_00155), HXW90_10990.
5) Shikimate => Shikimate 3-phosphate. ATP + Shikimate <=> ADP + Shikimate 3-phosphate (R02412, EC 2.7.1.71). Catalysed by shikimate kinase: aroK (HXW90_02045).
6) Shikimate 3-phosphate <=> 5-O-(1-Carboxyvinyl)-3-phosphoshikimate. Phosphoenolpyruvate + Shikimate 3-phosphate <=> Orthophosphate + 5-O-(1-Carboxyvinyl)-3-phosphoshikimate (R03460, EC 2.5.1.19). Catalysed by 3-phosphoshikimate 1-carboxyvinyltransferase: aroA (HXW90_13795); cyclohexadieny/prephenate dehydrogenase / 3-phosphoshikimate 1-carboxyvinyltransferase: HXW90_08985.
7) 5-O-(1-Carboxyvinyl)-3-phosphoshikimate => Chorismate. 5-O-(1-Carboxyvinyl)-3-phosphoshikimate <=> Chorismate + Orthophosphate (R01714, EC 4.2.3.5). Catalysed by chorismate synthase: aroC (HXW90_22145).

Reaction sequence 2:
1) Chorismate => Anthranilate. Chorismate + Ammonia <=> Anthranilate + Pyruvate + H2O (R00985, EC 4.1.3.27). Catalysed by anthranilate synthase component I: HXW90_28500; anthranilate synthase component II: HXW90_28495. Alternatively: Chorismate + L-Glutamine <=> Anthranilate + Pyruvate + L-Glutamate (R00986, EC 4.1.3.27). Catalysed by anthranilate synthase component I: HXW90_28500; anthranilate synthase component II: HXW90_28495.
2) Anthranilate <=> N-(5-Phospho-D-ribosyl)anthranilate. N-(5-Phospho-D-ribosyl)anthranilate + Diphosphate <=> Anthranilate + 5-Phospho-alpha-D-ribose 1-diphosphate (R01073, EC 2.4.2.18). Catalysed by anthranilate phosphoribosyltransferase: trpD (HXW90_28490).
3) N-(5-Phospho-D-ribosyl)anthranilate <=> 1-(2-Carboxyphenylamino)-1-deoxy-D-ribulose 5-phosphate (R03509, EC 5.3.1.24). Catalysed by phosphoribosylanthranilate isomerase: HXW90_21220.
4) 1-(2-Carboxyphenylamino)-1-deoxy-D-ribulose 5-phosphate <=> Indoleglycerol phosphate. 1-(2-Carboxyphenylamino)-1-deoxy-D-ribulose 5-phosphate <=> Indoleglycerol phosphate + CO2 + H2O (R03508, EC 4.1.1.48). Catalysed by indole-3-glycerol phosphate synthase: trpC (HXW90_28485).
5) Indoleglycerol phosphate <=> L-Tryptophan. L-Serine + Indoleglycerol phosphate <=> L-Tryptophan + D-Glyceraldehyde 3-phosphate + H2O (R02722, EC 4.2.1.20). Catalysed by tryptophan synthase alpha chain: HXW90_00215; tryptophan synthase beta chain: trpB (HXW90_00220).

Reaction sequence 3:
1) Chorismate <=> Prephenate (R01715, EC 5.4.99.5). Catalysed by chorismate mutase: HXW90_01690; chorismate mutase / prephenate dehydratase: pheA (HXW90_08975).
2) Prephenate => Phenylpyruvate. Prephenate <=> Phenylpyruvate + H2O + CO2 (R01373, EC 4.2.1.51, 4.2.1.91). Catalysed by cyclohexadienyl dehydratase: HXW90_08205; chorismate mutase / prephenate dehydratase: pheA.
3) Phenylpyruvate <=> L-Phenylalanine. L-Phenylalanine + 2-Oxoglutarate <=> Phenylpyruvate + L-Glutamate (R00694, EC 2.6.1.1, 2.6.1.57, 2.6.1.9). Catalysed by aspartate aminotransferase: HXW90_22750; histidinol-phosphate aminotransferase: HXW90_05120, HXW90_08980, HXW90_26155; aromatic-amino-acid transaminase: HXW90_21355.

Reaction sequence 4:
1) Chorismate <=> Prephenate. Reaction R01715 (HXW90_01690, pheA), as in step 1 of reaction sequence 3.
2) Prephenate => L-Arogenate. Oxaloacetate + L-Arogenate <=> L-Aspartate + Prephenate (R01731, EC 2.6.1.57). Catalysed by aromatic-amino-acid transaminase: HXW90_21355.
3) L-Arogenate => L-Tyrosine. L-Arogenate + NAD+ <=> L-Tyrosine + CO2 + NADH + H+ (R00732, EC 1.3.1.43). Catalysed by cyclohexadieny/prephenate dehydrogenase / 3-phosphoshikimate 1-carboxyvinyltransferase: HXW90_08985.

Reaction sequence 5:
1) Chorismate <=> Prephenate. Reaction R01715 (HXW90_01690, pheA), as in step 1 of reaction sequence 3.
2) Prephenate <=> 3-(4-Hydroxyphenyl)pyruvate. Prephenate + NAD+ <=> 3-(4-Hydroxyphenyl)pyruvate + CO2 + NADH + H+ (R01728, EC 1.3.1.12). Catalysed by cyclohexadieny/prephenate dehydrogenase / 3-phosphoshikimate 1-carboxyvinyltransferase: HXW90_08985.
3) 3-(4-Hydroxyphenyl)pyruvate <=> L-Tyrosine. L-Tyrosine + 2-Oxoglutarate <=> 3-(4-Hydroxyphenyl)pyruvate + L-Glutamate (R00734, EC 2.6.1.1, 2.6.1.57, 2.6.1.9). Catalysed by aspartate aminotransferase: HXW90_22750; histidinol-phosphate aminotransferase: HXW90_05120, HXW90_08980, HXW90_26155; aromatic-amino-acid transaminase: HXW90_21355.

Further reactions:
  L-Arogenate => L-Phenylalanine. L-Arogenate <=> L-Phenylalanine + H2O + CO2 (R00691, EC 4.2.1.51, 4.2.1.91). Catalysed by cyclohexadienyl dehydratase: HXW90_08205; chorismate mutase / prephenate dehydratase: pheA.
  3-Dehydroshikimate => 3,4-Dihydroxybenzoate. 3-Dehydroshikimate <=> 3,4-Dihydroxybenzoate + H2O (R01627, EC 4.2.1.118). Catalysed by 3-dehydroshikimate dehydratase: HXW90_27470.
  Shikimate <=> 3-Dehydroshikimate. Shikimate + PQQ <=> 3-Dehydroshikimate + PQQH2 (R02415, EC 1.1.5.8). Catalysed by quinate dehydrogenase (quinone): HXW90_24200.
  Shikimate <=> 3-Dehydroshikimate. Shikimate + NAD+ <=> 3-Dehydroshikimate + NADH + H+ (R06847, EC 1.1.1.24). Catalysed by quinate/shikimate dehydrogenase (NAD+): HXW90_27460.
  Indoleglycerol phosphate <=> Indole. Indoleglycerol phosphate <=> Indole + D-Glyceraldehyde 3-phosphate (R02340, EC 4.2.1.20). Catalysed by tryptophan synthase alpha chain: HXW90_00215; tryptophan synthase beta chain: trpB.
  Indole => L-Tryptophan. L-Serine + Indole <=> L-Tryptophan + H2O (R00674, EC 4.2.1.20). Catalysed by tryptophan synthase alpha chain: HXW90_00215; tryptophan synthase beta chain: trpB.
  L-Phenylalanine => L-Tyrosine. Tetrahydrobiopterin + L-Phenylalanine + Oxygen <=> Dihydrobiopterin + L-Tyrosine + H2O (R01795, EC 1.14.16.1). Catalysed by phenylalanine-4-hydroxylase: HXW90_22740.
  Quinate <=> 3-Dehydroquinate. Quinate + NAD+ <=> 3-Dehydroquinate + NADH + H+ (R01872, EC 1.1.1.24). Catalysed by quinate/shikimate dehydrogenase (NAD+): HXW90_27460.
  Quinate <=> 3-Dehydroquinate. Quinate + PQQ <=> PQQH2 + 3-Dehydroquinate (R01873, EC 1.1.5.8). Catalysed by quinate dehydrogenase (quinone): HXW90_24200.

This pathway is Phenylalanine, tyrosine and tryptophan biosynthesis - Pseudomonas sp. Y39-6.
KEGG pathway psyq00400
Class: Metabolism > Amino acid metabolism

Modules complete in this genome:
  Shikimate pathway, phosphoenolpyruvate + erythrose-4P => chorismate (M00022)
  Tryptophan biosynthesis, chorismate => tryptophan (M00023)
  Phenylalanine biosynthesis, chorismate => phenylpyruvate => phenylalanine (M00024)
  Tyrosine biosynthesis, chorismate => arogenate => tyrosine (M00040)
